Organism: Mus musculus
Category: Metabolite Pathway / Metabolic
Propagated by homology from PW039538

## Reactions among these elements
1. Dihydroxyacetone phosphate + NADH => Glycerol 3-phosphate + NAD; enzyme: Glycerol-3-phosphate dehydrogenase [NAD(+)], cytoplasmic (Gpd1)
2. Anteisoheneicosanoyl-CoA + Glycerol 3-phosphate => Coenzyme A + LysoPA(a-21:0/0:0); enzyme: Glycerol-3-phosphate acyltransferase (Gpam)
3. LysoPA(a-21:0/0:0) + Isoeicosanoyl-CoA => Coenzyme A + PA(a-21:0/i-20:0); enzyme: 1-Acyl-sn-glycerol-3-phosphate acyltransferase (Agpat2)
4. PA(a-21:0/i-20:0) + Water => DG(a-21:0/i-20:0/0:0) + Phosphate; enzyme: Phosphatidate phosphatase (Lpin1)
5. DG(a-21:0/i-20:0/0:0) + Anteisoheptadecanoyl-CoA => TG(a-21:0/i-20:0/a-17:0) + Coenzyme A; enzyme: Diacylglycerol O-acyltransferase

## Proteins
Glycerol-3-phosphate dehydrogenase [NAD(+)], cytoplasmic (Gpd1, P13707)

## Metabolites
Anteisoheneicosanoyl-CoA; Anteisoheptadecanoyl-CoA; Coenzyme A; DG(a-21:0/i-20:0/0:0); Dihydroxyacetone phosphate; Glycerol 3-phosphate; Hydrogen Ion; Isoeicosanoyl-CoA; LysoPA(a-21:0/0:0); NAD; NADH; PA(a-21:0/i-20:0); Phosphate; TG(a-21:0/i-20:0/a-17:0); Water

## Description
A triglyceride (TG, triacylglycerol, TAG, or triacylglyceride) is an ester derived from glycerol and three fatty acids. Triglycerides are the main constituents of body fat in humans and other animals, as well as vegetable fat. They are also present in the blood to enable the bidirectional transference of adipose fat and blood glucose from the liver, and are a major component of human skin oils. (Wikipedia) De novo biosynthesis of triglycerides is also known as the phosphatidic acid pathway, and it is mainly associated with the liver and adipose tissue. All membrane-localized enzymes are coloured dark green in the image. First, dihydroxyacetone phosphate (or glycerone phosphate) from glycolysis is used by the cytosolic enzyme glycerol-3-phosphate dehydrogenase [NAD(+)] to synthesize sn-glycerol 3-phosphate. Second, the mitochondrial outer membrane enzyme glycerol-3-phosphate acyltransferase esterifies an acyl-group to the sn-1 position of sn-glycerol 3-phosphate to form 1-acyl-sn-glycerol 3-phosphate (lysophosphatidic acid or LPA). The next three steps are localized to the endoplasmic reticulum membrane. The enzyme 1-acyl-sn-glycerol-3-phosphate acyltransferase converts LPA into phosphatidic acid (1,2-diacyl-sn-glycerol 3-phosphate) by esterifying an acyl-group to the sn-2 position of the glycerol backbone. Next, magnesium-dependent phosphatidate phosphatase catalyzes the conversion of phosphatidic acid into diacylglycerol. Last, the enzyme diacylglycerol O-acyltransferase synthesizes triacylglycerol from diacylglycerol and a fatty acyl-CoA.

## References
PMID 3027100, PMID 3755721, PMID 3015943, PMID 1721057, PMID 16682971, PMID 16141072, PMID 9299423, PMID 14656967, PMID 15367102, PMID 11792863, PMID 11138012, PMID 9789033

Pathway: De Novo Triacylglycerol Biosynthesis TG(a-21:0/i-20:0/a-17:0) (SMP0146632, PW148301)